# Cardiolipin Biosynthesis CL(a-13:0/i-16:0/a-15:0/i-16:0) (SMP0046591, PW047497)

Organism: Homo sapiens
Category: Disease

## Summary
Cardiolipin (CL) is an important component of the inner mitochondrial membrane where it constitutes about 20% of the total lipid composition. It is essential for the optimal function of numerous enzymes that are involved in mitochondrial energy metabolism. (Wikipedia) Cardiolipin biosynthesis occurs mainly in the mitochondria, but there also exists an alternative synthesis route for CDP-diacylglycerol that takes place in the endoplasmic reticulum. This second route may supplement this pathway. All membrane-localized enzymes are coloured dark green in the image. First, dihydroxyacetone phosphate (or glycerone phosphate) from glycolysis is used by the cytosolic enzyme glycerol-3-phosphate dehydrogenase [NAD(+)] to synthesize sn-glycerol 3-phosphate. Second, the mitochondrial outer membrane enzyme glycerol-3-phosphate acyltransferase esterifies an acyl-group to the sn-1 position of sn-glycerol 3-phosphate to form 1-acyl-sn-glycerol 3-phosphate (lysophosphatidic acid or LPA). Third, the enzyme 1-acyl-sn-glycerol-3-phosphate acyltransferase converts LPA into phosphatidic acid (PA or 1,2-diacyl-sn-glycerol 3-phosphate) by esterifying an acyl-group to the sn-2 position of the glycerol backbone. PA is then transferred to the inner mitochondrial membrane to continue cardiolipin synthesis. Fourth, magnesium-dependent phosphatidate cytidylyltransferase catalyzes the conversion of PA into CDP-diacylglycerol. Fifth, CDP-diacylglycerol--glycerol-3-phosphate 3-phosphatidyltransferase synthesizes phosphatidylglycerophosphate (PGP). Sixth, phosphatidylglycerophosphatase and protein-tyrosine phosphatase dephosphorylates PGP to form phosphatidylglycerol (PG). Last, cardiolipin synthase catalyzes the synthesis of cardiolipin by transferring a phosphatidyl group from a second CDP-diacylglycerol to PG. It requires a divalent metal cation cofactor. Newly synthesized cardiolipins undergo remodeling, a process carried out by the enzyme tafazzin. A mutated tafazzin gene disrupts this post-synthetic remodeling and causes Barth syndrome (BTHS), an X-linked human disease (PMID: 16973164). BTHS patients seem to lack acyl specificity and consequently, many potential cardiolipin species can exist (PMID: 16226238).

## Steps
1. NADH + Dihydroxyacetone phosphate + Hydrogen Ion => NAD + Glycerol 3-phosphate; catalyst: Glycerol-3-phosphate dehydrogenase [NAD(+)], cytoplasmic (GPD1)
2. Anteisotridecanoyl-CoA + Glycerol 3-phosphate => Coenzyme A + LPA(a-13:0/0:0); catalyst: Glycerol-3-phosphate acyltransferase 1, mitochondrial (GPAM)
3. Isohexadecanoyl-CoA + LPA(a-13:0/0:0) => Coenzyme A + PA(a-13:0/i-16:0); catalyst: 1-acyl-sn-glycerol-3-phosphate acyltransferase epsilon (AGPAT5)
4. Cytidine triphosphate + PA(a-13:0/i-16:0) => CDP-DG(a-13:0/i-16:0) + Pyrophosphate; catalyst: Phosphatidate cytidylyltransferase 2 (CDS2); EC 2.7.7.41
5. CDP-DG(a-13:0/i-16:0) + Glycerol 3-phosphate => Cytidine monophosphate + PGP(a-13:0/i-16:0); catalyst: CDP-diacylglycerol--glycerol-3-phosphate 3-phosphatidyltransferase, mitochondrial (PGS1); EC 2.7.8.5
6. Water + PGP(a-13:0/i-16:0) => Phosphate + PG(a-13:0/i-16:0); catalyst: Phosphatidylglycerophosphatase and protein-tyrosine phosphatase 1 (PTPMT1)
7. CDP-DG(a-15:0/i-16:0) + PG(a-13:0/i-16:0) => Cytidine monophosphate + CL(a-13:0/i-16:0/a-15:0/i-16:0); catalyst: Cardiolipin synthase (CRLS1)

## Linked pathways
Glycolysis via Dihydroxyacetone phosphate

## Proteins
Phosphatidate cytidylyltransferase 2 (CDS2, O95674); Cardiolipin synthase (CRLS1, Q9UJA2); CDP-diacylglycerol--glycerol-3-phosphate 3-phosphatidyltransferase, mitochondrial (PGS1, Q32NB8); Glycerol-3-phosphate acyltransferase 1, mitochondrial (GPAM, Q9HCL2); Glycerol-3-phosphate dehydrogenase [NAD(+)], cytoplasmic (GPD1, P21695); Phosphatidylglycerophosphatase and protein-tyrosine phosphatase 1 (PTPMT1, Q8WUK0); 1-acyl-sn-glycerol-3-phosphate acyltransferase epsilon (AGPAT5, Q9NUQ2)

## Metabolites
Anteisotridecanoyl-CoA; CDP-DG(a-13:0/i-16:0); CDP-DG(a-15:0/i-16:0); CL(a-13:0/i-16:0/a-15:0/i-16:0); Coenzyme A; Cytidine monophosphate; Cytidine triphosphate; Dihydroxyacetone phosphate; Glycerol 3-phosphate; Hydrogen Ion; Isohexadecanoyl-CoA; LPA(a-13:0/0:0); NAD; NADH; PA(a-13:0/i-16:0); PG(a-13:0/i-16:0); PGP(a-13:0/i-16:0); Phosphate; Pyrophosphate; Water

## References
PMID 16678169, PMID 21173190, PMID 22409430, PMID 18238778, PMID 16460752, PMID 24549054, PMID 7772607, PMID 14702039, PMID 17974005